One subsystem of Gut microbiome atlas model msp_0677c, a genome-scale metabolic model of Slackia exigua (metagenomic species pangenome msp_0677c): 5 reactions.
The model file names no subsystems; reactions are grouped by the subsystem or pathway that their identifiers have in BiGG, VMH, KEGG or MetaCyc, so a group may be only a fragment of its pathway.

reaction | equation | compartment | EC | gene rule | PMID
rxn03286 | H2O + 3alpha,7alpha-Dihydroxy-5beta-cholest-24-enoyl-CoA <-> 3alpha,7alpha,24-Trihydroxy-5beta-cholestanoyl-CoA | cytosol | 4.2.1.- | - | -
rxn03287 | NADH + H+ + 3alpha,7alpha-Dihydroxy-5beta-24-oxocholestanoyl-CoA -> NAD + 3alpha,7alpha,24-Trihydroxy-5beta-cholestanoyl-CoA | cytosol | 1.1.1.- | - | -
rxn03289 | NADH + H+ + 3alpha,7alpha,12alpha-Trihydroxy-5beta-24-oxocholestanoyl-CoA -> NAD + 3alpha,7alpha,12alpha,24-Tetrahydroxy-5beta-cholestanoyl-CoA | cytosol | 1.1.1.- | - | -
(24R,25R)-3alpha,7alpha,12alpha,24-tetrahydroxy-5beta-cholestanoyl- | 3alpha,7alpha,12alpha,24-Tetrahydroxy-5beta-cholestanoyl-CoA <-> H2O + 3alpha,7alpha,12alpha-Trihydroxy-5beta-cholest-24-enoyl-CoA | cytosol | 4.2.1.107, 4.2.1.- | - | -
3alpha,7alpha-dihydroxy-5beta-cholestanate,NADPH:oxygenoxidoreductase (26-hydroxylating) | NADPH + O2 + H+ + 3alpha,7alpha-Dihydroxy-5beta-cholestan-26-al <-> H2O + NADP + 3alpha,7alpha-Dihydroxy-5beta-cholestanate | cytosol | 1.14.13.15 | - | -

Subsystem: Primary bile acid biosynthesis